# Cardiolipin Biosynthesis CL(15:0/17:0/i-18:0/i-20:0) (SMP0205080)

Organism: Homo sapiens
Category: Metabolite Pathway / Metabolic

## Description
Cardiolipin (CL) is an important component of the inner mitochondrial membrane where it constitutes about 20% of the total lipid composition. It is essential for the optimal function of numerous enzymes that are involved in mitochondrial energy metabolism (Wikipedia). Cardiolipin biosynthesis occurs mainly in the mitochondria, but there also exists an alternative synthesis route for CDP-diacylglycerol that takes place in the endoplasmic reticulum. This second route may supplement this pathway. All membrane-localized enzymes are coloured dark green in the image. First, dihydroxyacetone phosphate (or glycerone phosphate) from glycolysis is used by the cytosolic enzyme glycerol-3-phosphate dehydrogenase [NAD(+)] to synthesize sn-glycerol 3-phosphate. Second, the mitochondrial outer membrane enzyme glycerol-3-phosphate acyltransferase esterifies an acyl-group to the sn-1 position of sn-glycerol 3-phosphate to form 1-acyl-sn-glycerol 3-phosphate (lysophosphatidic acid or LPA). Third, the enzyme 1-acyl-sn-glycerol-3-phosphate acyltransferase converts LPA into phosphatidic acid (PA or 1,2-diacyl-sn-glycerol 3-phosphate) by esterifying an acyl-group to the sn-2 position of the glycerol backbone. PA is then transferred to the inner mitochondrial membrane to continue cardiolipin synthesis. Fourth, magnesium-dependent phosphatidate cytidylyltransferase catalyzes the conversion of PA into CDP-diacylglycerol. Fifth, CDP-diacylglycerol--glycerol-3-phosphate 3-phosphatidyltransferase synthesizes phosphatidylglycerophosphate (PGP). Sixth, phosphatidylglycerophosphatase and protein-tyrosine phosphatase dephosphorylates PGP to form phosphatidylglycerol (PG). Last, cardiolipin synthase catalyzes the synthesis of cardiolipin by transferring a phosphatidyl group from a second CDP-diacylglycerol to PG. It requires a divalent metal cation cofactor.

## Proteins
Glycerol-3-phosphate dehydrogenase [NAD(+)], cytoplasmic (GPD1, P21695); 1-Acyl-sn-glycerol-3-phosphate acyltransferase epsilon (AGPAT5, Q9NUQ2); Phosphatidate cytidylyltransferase 2 (CDS2, O95674); CDP-diacylglycerol--glycerol-3-phosphate 3-phosphatidyltransferase, mitochondrial (PGS1, Q32NB8); Phosphatidylglycerophosphatase and protein-tyrosine phosphatase 1 (PTPMT1, Q8WUK0); Cardiolipin synthase (CRLS1, Q9UJA2); Glycerol-3-phosphate acyltransferase

## Genes in the diagram
GPAM

## Metabolites
CDP-DG(i-18:0/i-20:0); Coenzyme A; Cytidine monophosphate; Cytidine triphosphate; Dihydroxyacetone phosphate; Glycerol 3-phosphate; Heptadecanoyl-CoA; Hydrogen Ion; LysoPA(15:0/0:0); NAD; NADH; Pentadecanoyl-CoA; PG(16:0/16:0); Phosphate; Pyrophosphate; Water

## Reactions among these elements
1. Dihydroxyacetone phosphate + NADH => Glycerol 3-phosphate + NAD; catalyst: Glycerol-3-phosphate dehydrogenase [NAD(+)], cytoplasmic (GPD1)
2. Pentadecanoyl-CoA + Glycerol 3-phosphate => Coenzyme A + LysoPA(15:0/0:0); catalyst: Glycerol-3-phosphate acyltransferase (GPAM), glycerol-3-phosphate acyltransferase

## References
PMID 16678169, PMID 21173190, PMID 22409430, PMID 16460752, PMID 24549054, PMID 7772607, PMID 14702039, PMID 17974005